protein (wtscott31/megasphaera-mjr8396c-gem): acetate conversion to acetyl-CoA
Organism: an organism or community that the file does not name
3 reactions.

- ATP + CoA + Acetate -> PPi + H+ + AMP + Acetyl-CoA in the cytosol. Acetate:CoA ligase (AMP-forming) (EC 6.2.1.1), no gene assigned.
- ATP + Acetate -> PPi + Acetyl adenylate in the cytosol. ATP:acetate adenylyltransferase (EC 6.2.1.1), no gene assigned.
- CoA + Acetyl adenylate -> H+ + AMP + Acetyl-CoA in the cytosol. acetyl adenylate:CoA acetyltransferase (EC 6.2.1.1), no gene assigned.